Model Exported from COBRA Toolbox (jensenlab/BacterAI): Glycine, serine and threonine metabolism
Organism: an organism or community that the file does not name
14 reactions and 16 genes.
The model file names no subsystems; reactions are grouped by the subsystem or pathway that their identifiers have in BiGG, VMH, KEGG or MetaCyc, so a group may be only a fragment of its pathway.

1. ATP:L-aspartate 4-phosphotransferase, EC 2.7.2.4
   ATP + L-Aspartate => ADP + 4-Phospho-L-aspartate  (cytosol)
   Genes: SSA_1943

2. L-Aspartate-4-semialdehyde:NADP+ oxidoreductase (phosphorylating), EC 1.2.1.11
   NADPH + H+ + 4-Phospho-L-aspartate => NADP + Phosphate + L-Aspartate4-semialdehyde  (cytosol)
   Genes: SSA_1194

3. L-Homoserine:NADP+ oxidoreductase, EC 1.1.1.3
   NADPH + H+ + L-Aspartate4-semialdehyde => NADP + L-Homoserine  (cytosol)
   Genes: SSA_1043

4. ATP:L-homoserine O-phosphotransferase, EC 2.7.1.39
   ATP + L-Homoserine => ADP + H+ + O-Phospho-L-homoserine  (cytosol)
   Genes: SSA_1044

5. O-Phospho-L-homoserine phospho-lyase (adding water), EC 4.2.3.1
   H2O + O-Phospho-L-homoserine => Phosphate + L-Threonine  (cytosol)
   Genes: SSA_0095

6. L-threonine ammonia-lyase, EC 4.3.1.19
   L-Threonine => Ammonium + 2-Oxobutyrate  (cytosol)
   Genes: SSA_1967

7. 3-Phospho-D-glycerate:NAD+ 2-oxidoreductase, EC 1.1.1.95
   NAD + 3-Phosphoglycerate <=> NADH + H+ + 3-Phosphonooxypyruvate  (cytosol)
   Genes: SSA_1713

8. 3-Phosphoserine:2-oxoglutarate aminotransferase, EC 2.6.1.52
   L-Glutamate + 3-Phosphonooxypyruvate <=> 2-Oxoglutarate + phosphoserine  (cytosol)
   Genes: SSA_1715

9. L-O-Phosphoserine phosphohydrolase, EC 3.1.3.3
   H2O + phosphoserine => Phosphate + L-Serine  (cytosol)
   Genes: SSA_0882

10. 5,10-Methylenetetrahydrofolate:glycine hydroxymethyltransferase, EC 2.1.2.1
   L-Serine + Tetrahydrofolate <=> H2O + Glycine + 5-10-Methylenetetrahydrofolate  (cytosol)
   Genes: SSA_1155

11. 5,10-Methylenetetrahydrofolate:glycine hydroxymethyltransferase, EC 2.1.2.1
   L-Serine + Tetrahydropteroyltri-L-glutamate <=> H2O + Glycine + 5,10-Methylenetetrahydrofolate-polyglutamate  (cytosol)
   Genes: SSA_1155

12. L-Serine hydro-lyase (adding indoleglycerol-phosphate), EC 4.2.1.20
   L-Serine + Indoleglycerol phosphate => H2O + L-Tryptophan + Glyceraldehyde3-phosphate  (cytosol)
   Genes: (SSA_0631 or SSA_0637) and SSA_0638

13. CDPdiacylglycerol:L-serine 3-O-phosphatidyltransferase, EC 2.7.8.8
   L-Serine + CDP-diacylglycerol => CMP + 2 H+ + Phosphatidylserine  (cytosol)
   Genes: SSA_1013

14. L-serine ammonia-lyase, EC 4.3.1.17
   L-Serine => Ammonium + Pyruvate  (cytosol)
   Genes: SSA_2361 and SSA_2362